A KEGG organism pathway
Organism: Pseudomonas aeruginosa DK2 (Prokaryotes > Bacteria > other Gammaproteobacteria > Pseudomonas)
Derived from the reference map by orthology, which does not show that the pathway is active here.

## Reaction sequence 1
1) Acetyl-CoA + Oxaloacetate <=> Citrate. Citrate + CoA <=> Acetyl-CoA + H2O + Oxaloacetate (R00351, EC 2.3.3.1, 2.3.3.5). Catalysed by citrate synthase: gltA (PADK2_17805); 2-methylcitrate synthase: PADK2_21705.
2) Citrate => Isocitrate. Citrate <=> cis-Aconitate + H2O (R01325, EC 4.2.1.3). Catalysed by aconitate hydratase: acnA (PADK2_17905); aconitate hydratase 2 / 2-methylisocitrate dehydratase: PADK2_16745. Then: Isocitrate <=> cis-Aconitate + H2O (R01900, EC 4.2.1.3). Catalysed by aconitate hydratase: acnA; aconitate hydratase 2 / 2-methylisocitrate dehydratase: PADK2_16745. Alternatively: Citrate <=> Isocitrate (R01324, EC 4.2.1.3). Catalysed by aconitate hydratase: acnA; aconitate hydratase 2 / 2-methylisocitrate dehydratase: PADK2_16745.
3) Isocitrate => 2-Oxoglutarate. Isocitrate + NADP+ <=> Oxalosuccinate + NADPH + H+ (R01899, EC 1.1.1.42). Catalysed by isocitrate dehydrogenase: PADK2_11540, PADK2_11545. Then: Oxalosuccinate <=> 2-Oxoglutarate + CO2 (R00268, EC 1.1.1.42). Catalysed by isocitrate dehydrogenase: PADK2_11540, PADK2_11545. Alternatively: Isocitrate + NADP+ <=> 2-Oxoglutarate + CO2 + NADPH + H+ (R00267, EC 1.1.1.42). Catalysed by isocitrate dehydrogenase: PADK2_11540, PADK2_11545.
4) 2-Oxoglutarate + Enzyme N6-(lipoyl)lysine => [Dihydrolipoyllysine-residue succinyltransferase] S-succinyldihydrolipoyllysine. 2-Oxoglutarate + Thiamin diphosphate <=> 3-Carboxy-1-hydroxypropyl-ThPP + CO2 (R00621, EC 1.2.4.2). Catalysed by 2-oxoglutarate dehydrogenase E1 component: sucA (PADK2_17780). Then: 3-Carboxy-1-hydroxypropyl-ThPP + Enzyme N6-(lipoyl)lysine <=> [Dihydrolipoyllysine-residue succinyltransferase] S-succinyldihydrolipoyllysine + Thiamin diphosphate (R03316, EC 1.2.4.2). Catalysed by 2-oxoglutarate dehydrogenase E1 component: sucA. Alternatively: 2-Oxoglutarate + Enzyme N6-(lipoyl)lysine <=> [Dihydrolipoyllysine-residue succinyltransferase] S-succinyldihydrolipoyllysine + CO2 (R01700, EC 1.2.4.2). Catalysed by 2-oxoglutarate dehydrogenase E1 component: sucA.
5) [Dihydrolipoyllysine-residue succinyltransferase] S-succinyldihydrolipoyllysine => Succinyl-CoA + Enzyme N6-(dihydrolipoyl)lysine. Succinyl-CoA + Enzyme N6-(dihydrolipoyl)lysine <=> CoA + [Dihydrolipoyllysine-residue succinyltransferase] S-succinyldihydrolipoyllysine (R02570, EC 2.3.1.61). Catalysed by 2-oxoglutarate dehydrogenase E2 component (dihydrolipoamide succinyltransferase): PADK2_17775.
6) Enzyme N6-(dihydrolipoyl)lysine => Enzyme N6-(lipoyl)lysine. Enzyme N6-(dihydrolipoyl)lysine + NAD+ <=> Enzyme N6-(lipoyl)lysine + NADH + H+ (R07618, EC 1.8.1.4). Catalysed by dihydrolipoyl dehydrogenase: PADK2_14025, PADK2_17770, PADK2_25630.
7) Succinyl-CoA <=> Succinate. ATP + Succinate + CoA <=> ADP + Orthophosphate + Succinyl-CoA (R00405, EC 6.2.1.5). Catalysed by succinyl-CoA synthetase alpha subunit: PADK2_17760; succinyl-CoA synthetase beta subunit: sucC (PADK2_17765). Alternatively: Succinyl-CoA + Acetate <=> Acetyl-CoA + Succinate (R10343, EC 2.8.3.18). Catalysed by succinyl-CoA:acetate CoA-transferase: PADK2_28970.
8) Succinate <=> Fumarate. Quinone + Succinate <=> Hydroquinone + Fumarate (R02164, EC 1.3.5.1). Catalysed by succinate dehydrogenase flavoprotein subunit: sdhA (PADK2_17790); succinate dehydrogenase iron-sulfur subunit: sdhB (PADK2_17785); succinate dehydrogenase cytochrome b subunit: PADK2_17800; succinate dehydrogenase membrane anchor subunit: PADK2_17795.
9) Fumarate <=> (S)-Malate. (S)-Malate <=> Fumarate + H2O (R01082, EC 4.2.1.2). Catalysed by fumarate hydratase, class I: PADK2_22580; fumarate hydratase, class II: PADK2_21435, fumC (PADK2_23280).
10) (S)-Malate => Oxaloacetate. (S)-Malate + Quinone <=> Oxaloacetate + Hydroquinone (R00361, EC 1.1.5.4). Catalysed by malate dehydrogenase (quinone): PADK2_07000, PADK2_24655.

## Reaction sequence 2
1) Oxaloacetate + Propanoyl-CoA <=> 2-Methylcitrate. 2-Methylcitrate + CoA <=> Propanoyl-CoA + Oxaloacetate + H2O (R00931, EC 2.3.3.5). Catalysed by 2-methylcitrate synthase: PADK2_21705.
2) 2-Methylcitrate => 2-Methyl-trans-aconitate. 2-Methylcitrate <=> 2-Methyl-trans-aconitate + H2O (R11263, EC 4.2.1.117). Catalysed by 2-methylcitrate dehydratase (2-methyl-trans-aconitate forming): PADK2_21710.
3) 2-Methyl-trans-aconitate <=> (Z)-But-2-ene-1,2,3-tricarboxylate (R11264, EC 5.3.3.-). Catalysed by 2-methylaconitate isomerase: PADK2_21715.
Alternative to steps 2-3: 2-Methylcitrate => (Z)-But-2-ene-1,2,3-tricarboxylate. 2-Methylcitrate <=> (Z)-But-2-ene-1,2,3-tricarboxylate + H2O (R04424, EC 4.2.1.79). Catalysed by 2-methylcitrate dehydratase: prpD (PADK2_21720).
4) (Z)-But-2-ene-1,2,3-tricarboxylate <=> (2S,3R)-3-Hydroxybutane-1,2,3-tricarboxylate. (2S,3R)-3-Hydroxybutane-1,2,3-tricarboxylate <=> (Z)-But-2-ene-1,2,3-tricarboxylate + H2O (R04425, EC 4.2.1.99). Catalysed by aconitate hydratase 2 / 2-methylisocitrate dehydratase: PADK2_16745; aconitate hydratase A / 2-methylisocitrate dehydratase: acnA.
5) (2S,3R)-3-Hydroxybutane-1,2,3-tricarboxylate <=> Succinate. (2S,3R)-3-Hydroxybutane-1,2,3-tricarboxylate <=> Pyruvate + Succinate (R00409, EC 4.1.3.30). Catalysed by isocitrate/methylisocitrate lyase: PADK2_11490; methylisocitrate lyase: prpB (PADK2_21700).
6) Succinate <=> Fumarate. Reaction R02164 (sdhA, sdhB, PADK2_17800, PADK2_17795), as in step 8 of reaction sequence 1.
7) Fumarate <=> (S)-Malate. Reaction R01082 (PADK2_22580, PADK2_21435, fumC), as in step 9 of reaction sequence 1.
8) (S)-Malate => Oxaloacetate. Reaction R00361 (PADK2_07000, PADK2_24655), as in step 10 of reaction sequence 1.

## Reaction sequence 3
1) Glycerone phosphate <=> D-Glyceraldehyde 3-phosphate. D-Glyceraldehyde 3-phosphate <=> Glycerone phosphate (R01015, EC 5.3.1.1). Catalysed by triosephosphate isomerase (TIM): tpiA (PADK2_25210).
2) D-Glyceraldehyde 3-phosphate <=> 3-Phospho-D-glyceroyl phosphate. D-Glyceraldehyde 3-phosphate + Orthophosphate + NAD+ <=> 3-Phospho-D-glyceroyl phosphate + NADH + H+ (R01061, EC 1.2.1.12). Catalysed by glyceraldehyde 3-phosphate dehydrogenase (phosphorylating): PADK2_08355, PADK2_09340.
3) 3-Phospho-D-glyceroyl phosphate <=> 3-Phospho-D-glycerate. ATP + 3-Phospho-D-glycerate <=> ADP + 3-Phospho-D-glyceroyl phosphate (R01512, EC 2.7.2.3). Catalysed by phosphoglycerate kinase: pgk (PADK2_02785).
4) 3-Phospho-D-glycerate <=> 2-Phospho-D-glycerate. 2-Phospho-D-glycerate <=> 3-Phospho-D-glycerate (R01518, EC 5.4.2.12). Catalysed by 2,3-bisphosphoglycerate-independent phosphoglycerate mutase: PADK2_27150.
5) 2-Phospho-D-glycerate <=> Phosphoenolpyruvate. 2-Phospho-D-glycerate <=> Phosphoenolpyruvate + H2O (R00658, EC 4.2.1.11). Catalysed by enolase 1/2/3: eno (PADK2_06165).
6) Phosphoenolpyruvate => Pyruvate. ATP + Pyruvate <=> ADP + Phosphoenolpyruvate (R00200, EC 2.7.1.40). Catalysed by pyruvate kinase: PADK2_18230, PADK2_22560.

## Reaction sequence 4
1) beta-D-Glucose 6-phosphate => D-Glucono-1,5-lactone 6-phosphate. beta-D-Glucose 6-phosphate + NADP+ <=> D-Glucono-1,5-lactone 6-phosphate + NADPH + H+ (R02736, EC 1.1.1.363, 1.1.1.49). Catalysed by glucose-6-phosphate 1-dehydrogenase: PADK2_08420, PADK2_28935.
2) D-Glucono-1,5-lactone 6-phosphate => 6-Phospho-D-gluconate. D-Glucono-1,5-lactone 6-phosphate + H2O <=> 6-Phospho-D-gluconate (R02035, EC 3.1.1.31). Catalysed by 6-phosphogluconolactonase: PADK2_08425; 6-phosphogluconolactonase: PADK2_03650.
3) 6-Phospho-D-gluconate => 2-Dehydro-3-deoxy-6-phospho-D-gluconate. 6-Phospho-D-gluconate <=> 2-Dehydro-3-deoxy-6-phospho-D-gluconate + H2O (R02036, EC 4.2.1.12). Catalysed by phosphogluconate dehydratase: PADK2_08360.
4) 2-Dehydro-3-deoxy-6-phospho-D-gluconate <=> D-Glyceraldehyde 3-phosphate + Pyruvate (R05605, EC 4.1.2.14). Catalysed by 2-dehydro-3-deoxyphosphogluconate aldolase / (4S)-4-hydroxy-2-oxoglutarate aldolase: PADK2_08430, PADK2_08675.

## Reaction sequence 5
1) Glycine + Lipoylprotein <=> [Protein]-S8-aminomethyldihydrolipoyllysine + CO2 (R03425, EC 1.4.4.2). Catalysed by glycine cleavage system P protein (glycine dehydrogenase): PADK2_12990, PADK2_27585.
2) [Protein]-S8-aminomethyldihydrolipoyllysine + Tetrahydrofolate <=> Dihydrolipoylprotein + 5,10-Methylenetetrahydrofolate + Ammonia (R04125, EC 2.1.2.10). Catalysed by glycine cleavage system T protein (aminomethyltransferase): PADK2_13005, gcvT (PADK2_27595).
3) Dihydrolipoylprotein => Lipoylprotein. Dihydrolipoylprotein + NAD+ <=> Lipoylprotein + NADH + H+ (R03815, EC 1.8.1.4). Catalysed by dihydrolipoyl dehydrogenase: PADK2_14025, PADK2_17770, PADK2_25630.
4) From the substrate of step 2: Glycine + Tetrahydrofolate => Ammonia + 5,10-Methylenetetrahydrofolate. Glycine + Tetrahydrofolate + NAD+ <=> 5,10-Methylenetetrahydrofolate + Ammonia + CO2 + NADH + H+ (R01221, EC 1.4.1.27). Catalysed by glycine cleavage system P protein (glycine dehydrogenase): PADK2_12990, PADK2_27585; dihydrolipoyl dehydrogenase: PADK2_14025, PADK2_17770, PADK2_25630; glycine cleavage system T protein (aminomethyltransferase): PADK2_13005, gcvT; glycine cleavage system H protein: PADK2_12985, PADK2_25455, PADK2_27590.

## Reaction sequence 6
1) 3-Phospho-D-glycerate => 3-Phosphonooxypyruvate. 3-Phospho-D-glycerate + NAD+ <=> 3-Phosphonooxypyruvate + NADH + H+ (R01513, EC 1.1.1.95). Catalysed by D-3-phosphoglycerate dehydrogenase / 2-oxoglutarate reductase: PADK2_01575.
2) 3-Phosphonooxypyruvate => O-Phospho-L-serine. O-Phospho-L-serine + 2-Oxoglutarate <=> 3-Phosphonooxypyruvate + L-Glutamate (R04173, EC 2.6.1.52). Catalysed by phosphoserine aminotransferase: PADK2_08500.
3) O-Phospho-L-serine => L-Serine. O-Phospho-L-serine + H2O <=> L-Serine + Orthophosphate (R00582, EC 3.1.3.3). Catalysed by phosphoserine phosphatase: PADK2_26290; phosphoserine / homoserine phosphotransferase: thrH (PADK2_16900).

## Reaction sequence 7 (genes listed for only part of it)
1) D-Fructose 6-phosphate + D-Glyceraldehyde 3-phosphate <=> D-Erythrose 4-phosphate + D-Xylulose 5-phosphate (R01067, EC 2.2.1.1). Catalysed by transketolase: PADK2_02765.
2) D-Erythrose 4-phosphate + D-Fructose 6-phosphate <=> Sedoheptulose 7-phosphate + D-Glyceraldehyde 3-phosphate. Reaction R08575. No gene is listed for this step.
3) Sedoheptulose 7-phosphate + D-Glyceraldehyde 3-phosphate <=> D-Ribose 5-phosphate + D-Xylulose 5-phosphate (R01641, EC 2.2.1.1). Catalysed by transketolase: PADK2_02765.
4) D-Xylulose 5-phosphate <=> D-Ribulose 5-phosphate. D-Ribulose 5-phosphate <=> D-Xylulose 5-phosphate (R01529, EC 5.1.3.1). Catalysed by ribulose-phosphate 3-epimerase: PADK2_03060.
5) D-Ribulose 5-phosphate <=> D-Ribose 5-phosphate. Reaction R01056. No gene is listed for this step.

## Reaction sequence 8
1) L-Serine => O-Acetyl-L-serine. L-Serine + Acetyl-CoA <=> O-Acetyl-L-serine + CoA (R00586, EC 2.3.1.30). Catalysed by serine O-acetyltransferase: PADK2_05245.
2) O-Acetyl-L-serine + Hydrogen sulfide => L-Cysteine. O-Acetyl-L-serine + Hydrogen sulfide <=> L-Cysteine + Acetate (R00897, EC 2.5.1.47). Catalysed by cysteine synthase: PADK2_11105, PADK2_20375.

## Reaction sequence 9
1) Acetyl-CoA <=> Acetyl phosphate. Acetyl-CoA + Orthophosphate <=> CoA + Acetyl phosphate (R00230, EC 2.3.1.8). Catalysed by phosphate acetyltransferase: PADK2_21535.
2) Acetyl phosphate <=> Acetate. ATP + Acetate <=> ADP + Acetyl phosphate (R00315, EC 2.7.2.1). Catalysed by acetate kinase: PADK2_21530.

## Reaction sequence 10 (genes listed for only part of it)
1) alpha-D-Glucose => alpha-D-Glucose 6-phosphate. ATP + alpha-D-Glucose <=> ADP + alpha-D-Glucose 6-phosphate (R01786, EC 2.7.1.2). Catalysed by glucokinase: glk (PADK2_08365).
2) alpha-D-Glucose 6-phosphate <=> D-Fructose 6-phosphate (R13199, EC 5.3.1.9). Catalysed by glucose-6-phosphate isomerase: pgi (PADK2_25130).
3) D-Fructose 6-phosphate => D-Fructose 1,6-bisphosphate. Reaction R00756 or R05805. No gene is listed for this step.
4) D-Fructose 1,6-bisphosphate <=> Glycerone phosphate + D-Glyceraldehyde 3-phosphate (R01068, EC 4.1.2.13). Catalysed by fructose-bisphosphate aldolase, class II: PADK2_02800.
5) Glycerone phosphate <=> D-Glyceraldehyde 3-phosphate. Reaction R01015 (tpiA), as in step 1 of reaction sequence 3.
6) D-Glyceraldehyde 3-phosphate <=> 3-Phospho-D-glyceroyl phosphate. Reaction R01061 (PADK2_08355, PADK2_09340), as in step 2 of reaction sequence 3.
7) 3-Phospho-D-glyceroyl phosphate <=> 3-Phospho-D-glycerate. Reaction R01512 (pgk), as in step 3 of reaction sequence 3.
8) 3-Phospho-D-glycerate <=> 2-Phospho-D-glycerate. Reaction R01518 (PADK2_27150), as in step 4 of reaction sequence 3.
9) 2-Phospho-D-glycerate <=> Phosphoenolpyruvate. Reaction R00658 (eno), as in step 5 of reaction sequence 3.
10) Phosphoenolpyruvate => Pyruvate. Reaction R00200 (PADK2_18230, PADK2_22560), as in step 6 of reaction sequence 3.

## Reaction sequence 11 (genes listed for only part of it)
1) CO2 + D-Ribulose 1,5-bisphosphate => 3-Phospho-D-glycerate. Reaction R00024. No gene is listed for this step.
2) 3-Phospho-D-glycerate <=> 3-Phospho-D-glyceroyl phosphate. Reaction R01512 (pgk), as in step 3 of reaction sequence 3.
3) 3-Phospho-D-glyceroyl phosphate <=> D-Glyceraldehyde 3-phosphate. Reaction R01061 (PADK2_08355, PADK2_09340), as in step 2 of reaction sequence 3.
4) D-Glyceraldehyde 3-phosphate <=> Glycerone phosphate. Reaction R01015 (tpiA), as in step 1 of reaction sequence 3.
5) D-Glyceraldehyde 3-phosphate + Glycerone phosphate <=> D-Fructose 1,6-bisphosphate. Reaction R01068 (PADK2_02800), as in step 4 of reaction sequence 10.
6) D-Fructose 1,6-bisphosphate => D-Fructose 6-phosphate. D-Fructose 1,6-bisphosphate + H2O <=> D-Fructose 6-phosphate + Orthophosphate (R00762, EC 3.1.3.11). Catalysed by fructose-1,6-bisphosphatase I: PADK2_27045.
7) D-Fructose 6-phosphate + D-Glyceraldehyde 3-phosphate <=> D-Erythrose 4-phosphate + D-Xylulose 5-phosphate. Reaction R01067 (PADK2_02765), as in step 1 of reaction sequence 7.
8) D-Erythrose 4-phosphate + Glycerone phosphate => Sedoheptulose 1,7-bisphosphate. Sedoheptulose 1,7-bisphosphate <=> Glycerone phosphate + D-Erythrose 4-phosphate (R01829, EC 4.1.2.13). Catalysed by fructose-bisphosphate aldolase, class II: PADK2_02800.
9) From the product of step 7: D-Erythrose 4-phosphate + D-Fructose 6-phosphate <=> Sedoheptulose 7-phosphate + D-Glyceraldehyde 3-phosphate. Reaction R08575. No gene is listed for this step.
10) From the product of step 8: Sedoheptulose 1,7-bisphosphate => Sedoheptulose 7-phosphate. Reaction R01845. No gene is listed for this step.
11) Sedoheptulose 7-phosphate + D-Glyceraldehyde 3-phosphate <=> D-Ribose 5-phosphate + D-Xylulose 5-phosphate. Reaction R01641 (PADK2_02765), as in step 3 of reaction sequence 7.
12) D-Ribose 5-phosphate <=> D-Ribulose 5-phosphate. Reaction R01056. No gene is listed for this step.
13) From the product of step 11: D-Xylulose 5-phosphate <=> D-Ribulose 5-phosphate. Reaction R01529 (PADK2_03060), as in step 4 of reaction sequence 7.
14) D-Ribulose 5-phosphate => D-Ribulose 1,5-bisphosphate. Reaction R01523. No gene is listed for this step.

## Reaction sequence 12 (genes listed for only part of it)
1) Glycine => L-Serine. 5,10-Methylenetetrahydrofolate + Glycine + H2O <=> Tetrahydrofolate + L-Serine (R00945, EC 2.1.2.1). Catalysed by glycine hydroxymethyltransferase: PADK2_12995, glyA (PADK2_24445).
2) L-Serine => Hydroxypyruvate. Reaction R00588. No gene is listed for this step.
3) Hydroxypyruvate => D-Glycerate. D-Glycerate + NAD+ <=> Hydroxypyruvate + NADH + H+ (R01388, EC 1.1.1.29). Catalysed by glycerate dehydrogenase: PADK2_24575.
4) D-Glycerate => 2-Phospho-D-glycerate. D-Glycerate + ATP <=> 2-Phospho-D-glycerate + ADP (R08572, EC 2.7.1.165). Catalysed by glycerate 2-kinase: PADK2_18225.
5) 2-Phospho-D-glycerate <=> Phosphoenolpyruvate. Reaction R00658 (eno), as in step 5 of reaction sequence 3.
6) Phosphoenolpyruvate => Oxaloacetate. Orthophosphate + Oxaloacetate <=> H2O + Phosphoenolpyruvate + CO2 (R00345, EC 4.1.1.31). Catalysed by phosphoenolpyruvate carboxylase: PADK2_05905.
7) Oxaloacetate <=> (S)-Malate. Reaction R00342. No gene is listed for this step.
8) (S)-Malate => L-Malyl-CoA. Reaction R01256. No gene is listed for this step.
9) L-Malyl-CoA <=> Glyoxylate. Reaction R00473. No gene is listed for this step.
10) Glyoxylate => Glycine. Reaction R00588. No gene is listed for this step.

## Reaction sequence 13 (genes listed for only part of it)
1) Acetyl-CoA + Oxaloacetate <=> Citrate. Reaction R00351 (gltA, PADK2_21705), as in step 1 of reaction sequence 1.
2) Citrate => cis-Aconitate. Reaction R01325 (acnA, PADK2_16745), as in step 2 of reaction sequence 1.
3) cis-Aconitate => Isocitrate. Reaction R01900 (acnA, PADK2_16745), as in step 2 of reaction sequence 1.
4) Isocitrate => Glyoxylate. Isocitrate <=> Succinate + Glyoxylate (R00479, EC 4.1.3.1). Catalysed by isocitrate/methylisocitrate lyase: PADK2_11490.
5) Acetyl-CoA + Glyoxylate <=> (S)-Malate. (S)-Malate + CoA <=> Acetyl-CoA + H2O + Glyoxylate (R00472, EC 2.3.3.9). Catalysed by malate synthase: PADK2_02425.
6) (S)-Malate <=> Oxaloacetate. Reaction R00342. No gene is listed for this step.

## Further reactions
Acetyl-CoA => Malonyl-CoA. ATP + Acetyl-CoA + HCO3- <=> ADP + Orthophosphate + Malonyl-CoA (R00742, EC 6.4.1.2). Catalysed by acetyl-CoA carboxylase, biotin carboxylase subunit: PADK2_02485, PADK2_25725; acetyl-CoA carboxylase carboxyl transferase subunit alpha: PADK2_06145; acetyl-CoA carboxylase carboxyl transferase subunit beta: PADK2_08775; acetyl-CoA carboxylase biotin carboxyl carrier protein: PADK2_02480, PADK2_25720.
3-Hydroxypropionyl-CoA => Propenoyl-CoA. 3-Hydroxypropionyl-CoA <=> Propenoyl-CoA + H2O (R03045, EC 4.2.1.17). Catalysed by 3-hydroxyacyl-CoA dehydrogenase / enoyl-CoA hydratase / 3-hydroxybutyryl-CoA epimerase: PADK2_17005; 3-hydroxyacyl-CoA dehydrogenase / enoyl-CoA hydratase / 3-hydroxybutyryl-CoA epimerase / enoyl-CoA isomerase: fadB (PADK2_09275).
Crotonoyl-CoA <=> (S)-3-Hydroxybutanoyl-CoA. (S)-3-Hydroxybutanoyl-CoA <=> Crotonoyl-CoA + H2O (R03026, EC 4.2.1.17). Catalysed by 3-hydroxyacyl-CoA dehydrogenase / enoyl-CoA hydratase / 3-hydroxybutyryl-CoA epimerase: PADK2_17005; 3-hydroxyacyl-CoA dehydrogenase / enoyl-CoA hydratase / 3-hydroxybutyryl-CoA epimerase / enoyl-CoA isomerase: fadB.
(S)-3-Hydroxybutanoyl-CoA <=> Acetoacetyl-CoA. (S)-3-Hydroxybutanoyl-CoA + NAD+ <=> Acetoacetyl-CoA + NADH + H+ (R01975, EC 1.1.1.35). Catalysed by 3-hydroxyacyl-CoA dehydrogenase / enoyl-CoA hydratase / 3-hydroxybutyryl-CoA epimerase: PADK2_17005; 3-hydroxyacyl-CoA dehydrogenase / enoyl-CoA hydratase / 3-hydroxybutyryl-CoA epimerase / enoyl-CoA isomerase: fadB.
Acetoacetyl-CoA <=> Acetyl-CoA. 2 Acetyl-CoA <=> CoA + Acetoacetyl-CoA (R00238, EC 2.3.1.9). Catalysed by acetyl-CoA C-acetyltransferase: PADK2_04700, PADK2_12465, PADK2_15645, PADK2_17010, PADK2_25400.
Pyruvate => Phosphoenolpyruvate. ATP + Pyruvate + H2O <=> AMP + Phosphoenolpyruvate + Orthophosphate (R00199, EC 2.7.9.2). Catalysed by pyruvate, water dikinase: PADK2_16830.
(R)-3-Hydroxybutanoyl-CoA <=> Crotonoyl-CoA. (R)-3-Hydroxybutanoyl-CoA <=> Crotonoyl-CoA + H2O (R03027, EC 4.2.1.55). Catalysed by 3-hydroxybutyryl-CoA dehydratase: PADK2_07775.
Pyruvate => Oxaloacetate. ATP + Pyruvate + HCO3- <=> ADP + Orthophosphate + Oxaloacetate (R00344, EC 6.4.1.1). Catalysed by pyruvate carboxylase subunit A: PADK2_28915; pyruvate carboxylase subunit B: PADK2_28910.
Hydrogen peroxide => Oxygen. 2 Hydrogen peroxide <=> Oxygen + 2 H2O (R00009, EC 1.11.1.6). Catalysed by catalase: PADK2_03490, katE (PADK2_14930), PADK2_24500.
beta-D-Glucose 6-phosphate => D-Glucono-1,5-lactone 6-phosphate. beta-D-Glucose 6-phosphate + NAD+ <=> D-Glucono-1,5-lactone 6-phosphate + NADH + H+ (R10907, EC 1.1.1.363). Catalysed by glucose-6-phosphate 1-dehydrogenase: PADK2_08420, PADK2_28935.
(S)-Malate <=> Pyruvate. (S)-Malate + NAD+ <=> Pyruvate + CO2 + NADH + H+ (R00214, EC 1.1.1.38). Catalysed by malate dehydrogenase (oxaloacetate-decarboxylating): PADK2_06905.
Acetate => Acetyl-CoA. ATP + Acetate + CoA <=> AMP + Diphosphate + Acetyl-CoA (R00235, EC 6.2.1.1). Catalysed by acetyl-CoA synthetase: PADK2_12455, PADK2_21265, PADK2_25135.
10-Formyltetrahydrofolate => 5,10-Methenyltetrahydrofolate. 5,10-Methenyltetrahydrofolate + H2O <=> 10-Formyltetrahydrofolate + H+ (R01655, EC 3.5.4.9). Catalysed by methylenetetrahydrofolate dehydrogenase (NADP+) / methenyltetrahydrofolate cyclohydrolase: PADK2_16700.
5,10-Methenyltetrahydrofolate => 5,10-Methylenetetrahydrofolate. 5,10-Methylenetetrahydrofolate + NADP+ <=> 5,10-Methenyltetrahydrofolate + NADPH (R01220, EC 1.5.1.5). Catalysed by methylenetetrahydrofolate dehydrogenase (NADP+) / methenyltetrahydrofolate cyclohydrolase: PADK2_16700.
5,10-Methylenetetrahydrofolate => 5-Methyltetrahydrofolate. 5-Methyltetrahydrofolate + NAD+ <=> 5,10-Methylenetetrahydrofolate + NADH + H+ (R07168, EC 1.5.1.54). Catalysed by methylenetetrahydrofolate reductase (NADH): PADK2_02170.
Propanoyl-CoA => Propenoyl-CoA. Electron-transferring flavoprotein + Propanoyl-CoA <=> Reduced electron-transferring flavoprotein + Propenoyl-CoA (R04432, EC 1.3.8.1). Catalysed by butyryl-CoA dehydrogenase: PADK2_12470.
3-Oxopropanoate => Acetyl-CoA. 3-Oxopropanoate + CoA + NAD+ <=> Acetyl-CoA + CO2 + NADH + H+ (R00705, EC 1.2.1.18, 1.2.1.27). Catalysed by malonate-semialdehyde dehydrogenase (acetylating) / methylmalonate-semialdehyde dehydrogenase: PADK2_00665, PADK2_06500, PADK2_21965.
3-Oxopropanoate => Acetyl-CoA. 3-Oxopropanoate + CoA + NADP+ <=> Acetyl-CoA + CO2 + NADPH + H+ (R00706, EC 1.2.1.18). Catalysed by malonate-semialdehyde dehydrogenase (acetylating) / methylmalonate-semialdehyde dehydrogenase: PADK2_00665, PADK2_06500, PADK2_21965.
(S)-Malate <=> Pyruvate + CO2. (S)-Malate + NADP+ <=> Pyruvate + CO2 + NADPH + H+ (R00216, EC 1.1.1.40). Catalysed by malate dehydrogenase (oxaloacetate-decarboxylating)(NADP+): PADK2_26725.
D-Ribose 5-phosphate <=> 5-Phospho-alpha-D-ribose 1-diphosphate. ATP + D-Ribose 5-phosphate <=> AMP + 5-Phospho-alpha-D-ribose 1-diphosphate (R01049, EC 2.7.6.1). Catalysed by ribose-phosphate pyrophosphokinase: PADK2_24805.
Pyruvate => Acetyl-CoA. Pyruvate + CoA + NAD+ <=> Acetyl-CoA + CO2 + NADH + H+ (R00209, EC 1.2.1.104). Catalysed by pyruvate dehydrogenase E1 component: aceE (PADK2_26570); dihydrolipoyl dehydrogenase: PADK2_14025, PADK2_17770, PADK2_25630; pyruvate dehydrogenase E2 component (dihydrolipoyllysine-residue acetyltransferase): PADK2_26575.
Crotonoyl-CoA => Butanoyl-CoA. Butanoyl-CoA + NAD+ <=> Crotonoyl-CoA + NADH + H+ (R01171, EC 1.3.1.44). Catalysed by enoyl-[acyl-carrier protein] reductase / trans-2-enoyl-CoA reductase (NAD+): PADK2_09605.
Butanoyl-CoA => Crotonoyl-CoA. Butanoyl-CoA + FAD <=> FADH2 + Crotonoyl-CoA (R01175, EC 1.3.8.1). Catalysed by butyryl-CoA dehydrogenase: PADK2_12470.
(S)-3-Hydroxybutanoyl-CoA <=> Acetoacetyl-CoA. (S)-3-Hydroxybutanoyl-CoA + NADP+ <=> Acetoacetyl-CoA + NADPH + H+ (R01976, EC 1.1.1.157). Catalysed by 3-hydroxybutyryl-CoA dehydrogenase: PADK2_06390, PADK2_17570.
D-Glyceraldehyde 3-phosphate => 3-Phospho-D-glycerate. D-Glyceraldehyde 3-phosphate + NADP+ + H2O <=> 3-Phospho-D-glycerate + NADPH + H+ (R01058, EC 1.2.1.9). Catalysed by glyceraldehyde-3-phosphate dehydrogenase (NADP+): PADK2_13655.
2-Oxoglutarate => Succinyl-CoA. 2-Oxoglutarate + CoA + NAD+ <=> Succinyl-CoA + CO2 + NADH + H+ (R08549, EC 1.2.1.105). Catalysed by 2-oxoglutarate dehydrogenase E1 component: sucA; dihydrolipoyl dehydrogenase: PADK2_14025, PADK2_17770, PADK2_25630; 2-oxoglutarate dehydrogenase E2 component (dihydrolipoamide succinyltransferase): PADK2_17775.
alpha-D-Glucose 6-phosphate <=> beta-D-Fructose 6-phosphate (R02740, EC 5.3.1.9). Catalysed by glucose-6-phosphate isomerase: pgi.
L-Serine => Ammonia + Pyruvate. L-Serine <=> Pyruvate + Ammonia (R00220, EC 4.3.1.17, 4.3.1.19). Catalysed by L-serine dehydratase: PADK2_13000, PADK2_28630; threonine dehydratase: PADK2_01655, PADK2_19010, PADK2_21450.
Ammonia => Carbamoyl phosphate. ATP + Ammonia + HCO3- <=> ADP + Carbamoyl phosphate + H2O (R00150, EC 2.7.2.2). Catalysed by carbamate kinase: PADK2_27370.
Formate => CO2. Formate + NAD+ <=> H+ + CO2 + NADH (R00519, EC 1.17.1.9). Catalysed by formate dehydrogenase major subunit: PADK2_25535, PADK2_25540; formate dehydrogenase iron-sulfur subunit: PADK2_25530; formate dehydrogenase subunit gamma: PADK2_25525.
D-Gluconic acid => 6-Phospho-D-gluconate. ATP + D-Gluconic acid <=> ADP + 6-Phospho-D-gluconate (R01737, EC 2.7.1.12). Catalysed by gluconokinase: PADK2_13670.
Formaldehyde => Formate. S-Formylglutathione + H2O <=> Formate + Glutathione (R00527, EC 3.1.2.12). Catalysed by S-formylglutathione hydrolase: PADK2_06200.
Formaldehyde => Formate. Formaldehyde + NAD+ + H2O <=> Formate + NADH + H+ (R00604, EC 1.2.1.46). Catalysed by glutathione-independent formaldehyde dehydrogenase: PADK2_28840.
Formaldehyde => Formate. S-(Hydroxymethyl)glutathione + NAD+ <=> S-Formylglutathione + NADH + H+ (R06983, EC 1.1.1.284). Catalysed by S-(hydroxymethyl)glutathione dehydrogenase / alcohol dehydrogenase: PADK2_06195.

Name of this pathway: Carbon metabolism - Pseudomonas aeruginosa DK2
KEGG pathway pdk01200
Class: Pathway map

Carbon metabolism is the most basic aspect of life. This map presents an overall view of central carbon metabolism, where the number of carbons is shown for each compound denoted by a circle, excluding a cofactor (CoA, CoM, THF, or THMPT) that is replaced by an asterisk. The map contains carbon utilization pathways of glycolysis (map00010), pentose phosphate pathway (map00030), and citrate cycle (map00020), and six known carbon fixation pathways (map00710 and map00720) as well as some pathways of methane metabolism (map00680). The six carbon fixation pathways are: (1) reductive pentose phosphate cycle (Calvin cycle) in plants and cyanobacteria that perform oxygenic photosynthesis, (2) reductive citrate cycle in photosynthetic green sulfur bacteria and some chemolithoautotrophs, (3) 3-hydroxypropionate bi-cycle in photosynthetic green nonsulfur bacteria, two variants of 4-hydroxybutyrate pathways in Crenarchaeota called (4) hydroxypropionate-hydroxybutyrate cycle and (5) dicarboxylate-hydroxybutyrate cycle, and (6) reductive acetyl-CoA pathway in methanogenic bacteria.

## Modules complete in this genome
Serine biosynthesis, glycerate-3P => serine (M00020)
Cysteine biosynthesis, serine => cysteine (M00021)
Citrate cycle, first carbon oxidation, oxaloacetate => 2-oxoglutarate (M00010)
Citrate cycle, second carbon oxidation, 2-oxoglutarate => oxaloacetate (M00011)
Glycolysis, core module involving three-carbon compounds (M00002)
PRPP biosynthesis, ribose-5P => PRPP (M00005)
Pentose phosphate pathway, non-oxidative phase, fructose-6P => ribose-5P (M00007)
Entner-Doudoroff pathway, glucose-6P => glyceraldehyde-3P + pyruvate (M00008)
Citrate cycle (TCA cycle, Krebs cycle) (M00009)
Glycine cleavage system (M00621)
Phosphate acetyltransferase-acetate kinase pathway, acetyl-CoA => acetate (M00579)
Pyruvate oxidation, pyruvate => acetyl-CoA (M00307)
Methylcitrate cycle (M00982)
